One subsystem of GCA_900537995.1 (dienerlab/2026_strain_course), a genome-scale metabolic model of an organism or community that the file does not name: 6 reactions and 3 genes.

- ATP + H2CO3 + Propionyl-CoA → Phosphate + H+ + ADP + D-methylmalonyl-CoA in the cytosol. Propanoyl-CoA:carbon-dioxide ligase (ADP-forming) (EC 6.4.1.3), encoded by LR027880_1_2073.
- 3-Hydroxypropanoyl-CoA ⇌ H2O + Acrylyl-CoA in the cytosol. 3-Hydroxypropionyl-CoA hydro-lyase (EC 4.2.1.116), no gene assigned.
- Acetyl-CoA + carboxybiotin → Malonyl-CoA + BIOT in the cytosol. Acetyl-CoA carbon-dioxide ligase (EC 2.1.3.15), encoded by LR027880_1_315.
- 4 H+ + ATP + H2CO3 + Butyryl-CoA → Phosphate + ADP + Ethylmalonyl-CoA in the cytosol. butanoyl-CoA:carbon-dioxide ligase (ADP-forming) (EC 6.4.1.3), encoded by LR027880_1_2073.
- ATP + H2CO3 + Holo-[carboxylase] → Phosphate + H+ + ADP + Carboxybiotin-carboxyl-carrier protein in the cytosol. biotin-carboxyl-carrier-protein:carbon-dioxide ligase (ADP-forming) (EC 6.3.4.14), encoded by LR027880_1_3952.
- Acetyl-CoA + Carboxybiotin-carboxyl-carrier protein → Malonyl-CoA + Holo-[carboxylase] in the cytosol. Acetyl-CoA:carbon-dioxide ligase (ADP-forming) (EC 2.1.3.15), encoded by LR027880_1_315.

Genes: LR027880_1_2073, LR027880_1_315, LR027880_1_3952

Subsystem: 3-hydroxypropanoate cycle